# Biosynthesis of secondary metabolites - Brevibacillus sp. 7WMA2 (part 2 of 2)
KEGG pathway brw01110
Organism: Brevibacillus sp. 7WMA2 (Prokaryotes > Bacteria > Bacilli > Brevibacillus)
Derived from the reference map by orthology, which does not show that the pathway is active here.

## Further reactions
Acyl-carrier protein + Malonyl-CoA <=> Malonyl-[acyl-carrier protein]. Malonyl-CoA + Acyl-carrier protein <=> CoA + Malonyl-[acyl-carrier protein] (R01626, EC 2.3.1.39). Catalysed by [acyl-carrier-protein] S-malonyltransferase: fabD (GOP56_04870), fabD (GOP56_05780), fabD (GOP56_08840).
Acetyl-CoA <=> Malonyl-CoA. ATP + Acetyl-CoA + HCO3- <=> ADP + Orthophosphate + Malonyl-CoA (R00742, EC 6.4.1.2). Catalysed by acetyl-CoA carboxylase, biotin carboxylase subunit: accC (GOP56_01295), GOP56_09640; acetyl-CoA carboxylase carboxyl transferase subunit alpha: accA (GOP56_20525); acetyl-CoA carboxylase carboxyl transferase subunit beta: GOP56_20520; acetyl-CoA carboxylase biotin carboxyl carrier protein: accB (GOP56_01290), GOP56_09635.
Acetaldehyde <=> Acetate. Acetaldehyde + NAD+ + H2O <=> Acetate + NADH + H+ (R00710, EC 1.2.1.3). Catalysed by aldehyde dehydrogenase (NAD+): GOP56_15125.
Acetate <=> Acetyl-CoA. ATP + Acetate + CoA <=> AMP + Diphosphate + Acetyl-CoA (R00235, EC 6.2.1.1). Catalysed by acetyl-CoA synthetase: acsA (GOP56_00260), GOP56_06400.
Propanoyl-CoA + Acetyl-CoA <=> 2-Methylacetoacetyl-CoA. Propanoyl-CoA + Acetyl-CoA <=> CoA + 2-Methylacetoacetyl-CoA (R00927, EC 2.3.1.16). Catalysed by acetyl-CoA acyltransferase: GOP56_13535.
Acetaldehyde <=> Acetate. Acetaldehyde + NADP+ + H2O <=> Acetate + NADPH + H+ (R00711, EC 1.2.1.-). Catalysed by aldehyde dehydrogenase: GOP56_06495.
Malonyl-CoA <=> Dodecanoyl-[acyl-carrier protein]. Malonyl-CoA + Acetyl-CoA <=> Dodecanoyl-[acyl-carrier protein] (R11671). Catalysed by 3-oxoacyl-[acyl-carrier protein] reductase: fabG (GOP56_05790), GOP56_08235, fabG (GOP56_08835), fabG (GOP56_18715); enoyl-[acyl-carrier protein] reductase I: fabI (GOP56_11480); [acyl-carrier-protein] S-malonyltransferase: fabD.
L-Aspartate <=> Oxaloacetate. L-Aspartate + 2-Oxoglutarate <=> Oxaloacetate + L-Glutamate (R00355, EC 2.6.1.1). Catalysed by aspartate aminotransferase: GOP56_02700.
Oxaloacetate <=> Phosphoenolpyruvate. ATP + Oxaloacetate <=> ADP + Phosphoenolpyruvate + CO2 (R00341, EC 4.1.1.49). Catalysed by phosphoenolpyruvate carboxykinase (ATP): pckA (GOP56_13355).
sn-Glycerol 1-phosphate <=> Heptaprenylglyceryl phosphate. sn-Glycerol 1-phosphate + all-trans-Heptaprenyl diphosphate <=> Heptaprenylglyceryl phosphate + Diphosphate (R12699, EC 2.5.1.-). Catalysed by heptaprenylglyceryl phosphate synthase: GOP56_18500.
Heptaprenylglycerol <=> Diacetylheptaprenylglycerol. Heptaprenylglycerol + 2 Acetyl-CoA <=> Diacetylheptaprenylglycerol + 2 CoA (R12701, EC 2.3.1.-). Catalysed by heptaprenylglycerol acetyltransferase: GOP56_14255.
Pyruvate <=> Phosphoenolpyruvate. ATP + Pyruvate <=> ADP + Phosphoenolpyruvate (R00200, EC 2.7.1.40). Catalysed by pyruvate kinase: pyk (GOP56_20535).
Pyruvate <=> Acetyl-CoA. Pyruvate + CoA + NAD+ <=> Acetyl-CoA + CO2 + NADH + H+ (R00209, EC 1.2.1.104). Catalysed by pyruvate dehydrogenase E1 component subunit alpha: pdhA (GOP56_07060); pyruvate dehydrogenase E1 component subunit beta: GOP56_07055; dihydrolipoyl dehydrogenase: lpdA; pyruvate dehydrogenase E2 component (dihydrolipoyllysine-residue acetyltransferase): GOP56_02395, GOP56_07050.
Pyruvate <=> Acetyl-CoA. 2 Reduced ferredoxin + Acetyl-CoA + CO2 + 2 H+ <=> 2 Oxidized ferredoxin + Pyruvate + CoA (R01196, EC 1.2.7.1, 1.2.7.11). Catalysed by pyruvate ferredoxin oxidoreductase alpha subunit: GOP56_20985; pyruvate ferredoxin oxidoreductase gamma subunit: GOP56_20980; 2-oxoglutarate/2-oxoacid ferredoxin oxidoreductase subunit alpha: GOP56_08170; 2-oxoglutarate/2-oxoacid ferredoxin oxidoreductase subunit beta: GOP56_08165.
4-Coumarate <=> 4-Hydroxystyrene. 4-Coumarate <=> 4-Hydroxystyrene + CO2 (R02952, EC 4.1.1.102). Catalysed by flavin prenyltransferase: GOP56_02435.
L-Tyrosine <=> 3-(4-Hydroxyphenyl)pyruvate. L-Tyrosine + 2-Oxoglutarate <=> 3-(4-Hydroxyphenyl)pyruvate + L-Glutamate (R00734, EC 2.6.1.1, 2.6.1.9). Catalysed by aspartate aminotransferase: GOP56_02700; histidinol-phosphate aminotransferase: GOP56_02505.
Dimethylallyl diphosphate <=> tRNA containing 6-isopentenyladenosine. Dimethylallyl diphosphate + tRNA adenine <=> Diphosphate + tRNA containing 6-isopentenyladenosine (R01122, EC 2.5.1.75). Catalysed by tRNA dimethylallyltransferase: miaA (GOP56_07895).
Dimethylallyl diphosphate <=> 1-Hydroxy-2-methyl-2-butenyl 4-diphosphate. Dimethylallyl diphosphate + 2 Oxidized ferredoxin + H2O <=> 1-Hydroxy-2-methyl-2-butenyl 4-diphosphate + 2 Reduced ferredoxin + 2 H+ (R08210, EC 1.17.7.4). Catalysed by 4-hydroxy-3-methylbut-2-en-1-yl diphosphate reductase: GOP56_13605.
Chorismate <=> 3-[(1-Carboxyvinyl)oxy]benzoate. Chorismate <=> 3-[(1-Carboxyvinyl)oxy]benzoate + H2O (R10666, EC 4.2.1.151). Catalysed by chorismate dehydratase: GOP56_02440.
3-[(1-Carboxyvinyl)oxy]benzoate <=> 6-Amino-6-deoxyfutalosine. S-Adenosyl-L-methionine + 3-[(1-Carboxyvinyl)oxy]benzoate + H2O <=> 6-Amino-6-deoxyfutalosine + L-Methionine + HCO3- (R10667, EC 2.5.1.120). Catalysed by aminodeoxyfutalosine synthase: mqnE (GOP56_13065).
Dehypoxanthine futalosine <=> Cyclic dehypoxanthine futalosine. Dehypoxanthine futalosine + S-Adenosyl-L-methionine <=> Cyclic dehypoxanthine futalosine + 5'-Deoxyadenosine + L-Methionine (R08588, EC 1.21.98.1). Catalysed by cyclic dehypoxanthinyl futalosine synthase: mqnC (GOP56_21280).
Cyclic dehypoxanthine futalosine <=> 1,4-Dihydroxy-6-naphthoate. Cyclic dehypoxanthine futalosine <=> 1,4-Dihydroxy-6-naphthoate + Glycerone (R08589, EC 4.1.99.29). Catalysed by 5,8-dihydroxy-2-naphthoate synthase: GOP56_18960.
Menaquinone <=> Menaquinol. Menaquinone + H+ + NADH <=> Menaquinol + NAD+ (R02964, EC 1.6.5.2). Catalysed by NAD(P)H dehydrogenase (quinone): GOP56_00240.
Futalosine <=> Dehypoxanthine futalosine. Futalosine + H2O <=> Dehypoxanthine futalosine + Hypoxanthine (R08587, EC 3.2.2.26). Catalysed by futalosine hydrolase: GOP56_18965.
Phylloquinol <=> Phylloquinone. Phylloquinone + NADH + H+ <=> Phylloquinol + NAD+ (R03816, EC 1.6.5.2). Catalysed by NAD(P)H dehydrogenase (quinone): GOP56_00240.
L-Valine <=> 3-Methyl-2-oxobutanoic acid. L-Valine + H2O + NAD+ <=> 3-Methyl-2-oxobutanoic acid + Ammonia + NADH + H+ (R01434, EC 1.4.1.9). Catalysed by leucine dehydrogenase: GOP56_01710.
L-Isoleucine <=> (S)-3-Methyl-2-oxopentanoic acid. L-Isoleucine + NAD+ + H2O <=> (S)-3-Methyl-2-oxopentanoic acid + Ammonia + NADH + H+ (R02196, EC 1.4.1.9). Catalysed by leucine dehydrogenase: GOP56_01710.
2-Oxoglutarate <=> Succinyl-CoA. 2 Reduced ferredoxin + Succinyl-CoA + CO2 + 2 H+ <=> 2 Oxidized ferredoxin + 2-Oxoglutarate + CoA (R01197, EC 1.2.7.11, 1.2.7.3). Catalysed by 2-oxoglutarate/2-oxoacid ferredoxin oxidoreductase subunit alpha: GOP56_08170; 2-oxoglutarate/2-oxoacid ferredoxin oxidoreductase subunit beta: GOP56_08165.
2-Oxoglutarate <=> Succinyl-CoA. 2-Oxoglutarate + CoA + NAD+ <=> Succinyl-CoA + CO2 + NADH + H+ (R08549, EC 1.2.1.105). Catalysed by 2-oxoglutarate dehydrogenase E1 component: GOP56_05865; dihydrolipoyl dehydrogenase: lpdA; 2-oxoglutarate dehydrogenase E2 component (dihydrolipoamide succinyltransferase): odhB (GOP56_05860).
L-Glutamate <=> 2-Oxoglutarate. 2 L-Glutamate + NADP+ <=> L-Glutamine + 2-Oxoglutarate + NADPH + H+ (R00114, EC 1.4.1.13). Catalysed by glutamate synthase (NADPH) large chain: GOP56_19580.
L-Glutamate <=> L-Glutamyl 5-phosphate. ATP + L-Glutamate <=> ADP + L-Glutamyl 5-phosphate (R00239, EC 2.7.2.11). Catalysed by glutamate 5-kinase: proB (GOP56_13555).
L-Glutamate <=> N-Acetyl-L-glutamate. Acetyl-CoA + L-Glutamate <=> CoA + N-Acetyl-L-glutamate (R00259, EC 2.3.1.1). Catalysed by amino-acid N-acetyltransferase: GOP56_12575.
N-Acetyl-L-glutamate <=> N-Acetyl-L-glutamate 5-phosphate. ATP + N-Acetyl-L-glutamate <=> ADP + N-Acetyl-L-glutamate 5-phosphate (R02649, EC 2.7.2.8). Catalysed by acetylglutamate kinase: argB (GOP56_14335).
L-Glutamate + L-Aspartate 4-semialdehyde <=> 2-Oxoglutarate + L-2,4-Diaminobutanoate (R06977, EC 2.6.1.76). Catalysed by diaminobutyrate-2-oxoglutarate transaminase: ectB (GOP56_05765).
Heme <=> Heme O. Heme + H2O + trans,trans-Farnesyl diphosphate <=> Heme O + Diphosphate (R07411, EC 2.5.1.141). Catalysed by heme o synthase: cyoE (GOP56_04520), GOP56_13730.
Heme <=> 5-Oxo-delta-bilirubin. Heme + 5 Reduced acceptor + 4 Oxygen <=> 5-Oxo-delta-bilirubin + Fe2+ + Formaldehyde + 5 Acceptor + 4 H2O (R10468, EC 1.14.99.48). Catalysed by heme oxygenase (staphylobilin-producing): GOP56_05490.
3-Phospho-D-glycerate <=> 3-Phospho-D-glyceroyl phosphate. ATP + 3-Phospho-D-glycerate <=> ADP + 3-Phospho-D-glyceroyl phosphate (R01512, EC 2.7.2.3). Catalysed by phosphoglycerate kinase: GOP56_14075.
3-Phospho-D-glycerate <=> 3-Phosphonooxypyruvate. 3-Phospho-D-glycerate + NAD+ <=> 3-Phosphonooxypyruvate + NADH + H+ (R01513, EC 1.1.1.95). Catalysed by D-3-phosphoglycerate dehydrogenase / 2-oxoglutarate reductase: GOP56_02155.
L-Serine <=> Pyruvate. L-Serine <=> Pyruvate + Ammonia (R00220, EC 4.3.1.17, 4.3.1.19). Catalysed by L-serine dehydratase: sdaAA (GOP56_09055), sdaAB (GOP56_09060), GOP56_21215; threonine dehydratase: ilvA (GOP56_19005).
L-Cystathionine <=> L-Cysteine. L-Cystathionine + H2O <=> L-Cysteine + Ammonia + 2-Oxobutanoate (R01001, EC 4.4.1.1). Catalysed by cystathionine gamma-lyase / homocysteine desulfhydrase: GOP56_13100.
L-Cystathionine <=> L-Homocysteine. L-Cystathionine + H2O <=> L-Homocysteine + Ammonia + Pyruvate (R01286, EC 4.4.1.13). Catalysed by cysteine-S-conjugate beta-lyase: GOP56_21410.
L-Homocysteine <=> L-Methionine. 5-Methyltetrahydrofolate + L-Homocysteine <=> Tetrahydrofolate + L-Methionine (R00946, EC 2.1.1.13). Catalysed by 5-methyltetrahydrofolate--homocysteine methyltransferase: metH (GOP56_00455); methionine synthase / methylenetetrahydrofolate reductase (NADH): GOP56_00460.
2-(2'-Methylthio)ethylmalic acid <=> 3-(2'-Methylthio)ethylmalic acid (R08620, EC 4.2.1.170). Catalysed by 3-isopropylmalate/(R)-2-methylmalate dehydratase large subunit: leuC.
2-Oxo-5-methylthiopentanoic acid <=> Homomethionine. 2-Oxo-5-methylthiopentanoic acid + L-Amino acid <=> Homomethionine + 2-Oxo acid (R08622, EC 2.6.1.-). Catalysed by branched-chain amino acid aminotransferase: ilvE.
L-Homocysteine <=> L-Methionine. 5-Methyltetrahydropteroyltri-L-glutamate + L-Homocysteine <=> Tetrahydropteroyltri-L-glutamate + L-Methionine (R04405, EC 2.1.1.14). Catalysed by 5-methyltetrahydropteroyltriglutamate--homocysteine methyltransferase: metE (GOP56_04805).
D-Glycerate <=> 2-Phospho-D-glycerate. D-Glycerate + ATP <=> 2-Phospho-D-glycerate + ADP (R08572, EC 2.7.1.165). Catalysed by glycerate 2-kinase: GOP56_11745.
2-Phospho-D-glycerate <=> Phosphoenolpyruvate. 2-Phospho-D-glycerate <=> Phosphoenolpyruvate + H2O (R00658, EC 4.2.1.11). Catalysed by enolase 1/2/3: eno (GOP56_14060).
2-Phospho-D-glycerate <=> 3-Phospho-D-glycerate (R01518, EC 5.4.2.11, 5.4.2.12). Catalysed by 2,3-bisphosphoglycerate-dependent phosphoglycerate mutase: gpmA (GOP56_05680), GOP56_07115; 2,3-bisphosphoglycerate-independent phosphoglycerate mutase: GOP56_14065; 2,3-bisphosphoglycerate-dependent phosphoglycerate mutase: GOP56_12160.
Ammonia <=> Carbamoyl phosphate. ATP + Ammonia + HCO3- <=> ADP + Carbamoyl phosphate + H2O (R00150, EC 2.7.2.2). Catalysed by carbamate kinase: arcC (GOP56_04160).
Ammonia <=> L-Glutamine. L-Glutamine + H2O <=> L-Glutamate + Ammonia (R00256, EC 3.5.1.2, 6.3.5.5). Catalysed by glutaminase: GOP56_18970; carbamoyl-phosphate synthase large subunit: carB; carbamoyl-phosphate synthase small subunit: carA, GOP56_14325; phosphoribosylformylglycinamidine synthase subunit PurQ / glutaminase: purQ (GOP56_18385).
L-Proline <=> (S)-1-Pyrroline-5-carboxylate. L-Proline + NAD+ <=> (S)-1-Pyrroline-5-carboxylate + NADH + H+ (R01248, EC 1.5.1.2). Catalysed by pyrroline-5-carboxylate reductase: proC (GOP56_13565).
L-Proline <=> (S)-1-Pyrroline-5-carboxylate. L-Proline + NADP+ <=> (S)-1-Pyrroline-5-carboxylate + NADPH + H+ (R01251, EC 1.5.1.2). Catalysed by pyrroline-5-carboxylate reductase: proC.
L-Proline <=> (S)-1-Pyrroline-5-carboxylate. L-Proline + Quinone <=> (S)-1-Pyrroline-5-carboxylate + Hydroquinone (R01253, EC 1.5.5.2). Catalysed by proline dehydrogenase: GOP56_19340.
ATP + Glycerol <=> ADP + sn-Glycerol 3-phosphate (R00847, EC 2.7.1.30). Catalysed by glycerol kinase: glpK (GOP56_10600).
Links Glycerol and Glycerone. Glycerol + NAD+ <=> Glycerone + NADH + H+ (R01034, EC 1.1.1.6). Catalysed by glycerol dehydrogenase: GOP56_04075.
Links D-Glyceraldehyde and D-Glycerate. D-Glyceraldehyde + NAD+ + H2O <=> D-Glycerate + NADH + H+ (R01752, EC 1.2.1.3). Catalysed by aldehyde dehydrogenase (NAD+): GOP56_15125.
Links Triacylglycerol and 1,2-Diacyl-sn-glycerol. Triacylglycerol + H2O <=> 1,2-Diacyl-sn-glycerol + Fatty acid (R02250, EC 3.1.1.3). Catalysed by triacylglycerol lipase: GOP56_00965.
CDP-diacylglycerol <=> Phosphatidylserine. CDP-diacylglycerol + L-Serine <=> CMP + Phosphatidylserine (R01800, EC 2.7.8.8). Catalysed by CDP-diacylglycerol---serine O-phosphatidyltransferase: pssA (GOP56_16665).
Phosphatidylserine <=> Phosphatidylethanolamine. Phosphatidylserine <=> Phosphatidylethanolamine + CO2 (R02055, EC 4.1.1.65). Catalysed by phosphatidylserine decarboxylase: psd (GOP56_18540).
Phosphatidate <=> CDP-diacylglycerol. CTP + Phosphatidate <=> Diphosphate + CDP-diacylglycerol (R01799, EC 2.7.7.41). Catalysed by phosphatidate cytidylyltransferase: GOP56_08455.
Phosphatidate <=> 1-Acyl-sn-glycerol 3-phosphate. Phosphatidate + CoA <=> 1-Acyl-sn-glycerol 3-phosphate + Acyl-CoA (R02241, EC 2.3.1.51). Catalysed by 1-acyl-sn-glycerol-3-phosphate acyltransferase: GOP56_02250.
Phosphatidylcholine <=> 1,2-Diacyl-sn-glycerol. Phosphatidylcholine + H2O <=> 1,2-Diacyl-sn-glycerol + Choline phosphate (R01312, EC 3.1.4.3). Catalysed by phospholipase C: GOP56_05455.
1,2-Diacyl-sn-glycerol <=> Phosphatidate. ATP + 1,2-Diacyl-sn-glycerol <=> ADP + Phosphatidate (R02240, EC 2.7.1.107). Catalysed by diacylglycerol kinase (ATP): GOP56_18640.
Phosphatidylethanolamine <=> 1,2-Diacyl-sn-glycerol. Phosphatidylethanolamine + H2O <=> 1,2-Diacyl-sn-glycerol + Ethanolamine phosphate (R02052, EC 3.1.4.3). Catalysed by phospholipase C: GOP56_05455.
ADP <=> ATP. ATP + NDP <=> ADP + Nucleoside triphosphate (R00331, EC 2.7.4.6). Catalysed by nucleoside-diphosphate kinase: ndk (GOP56_02450).
L-Ornithine <=> L-Glutamate 5-semialdehyde. L-Ornithine + 2-Oxoglutarate <=> L-Glutamate 5-semialdehyde + L-Glutamate (R00667, EC 2.6.1.13). Catalysed by ornithine--oxo-acid transaminase: GOP56_19020.
L-Glutamate 5-semialdehyde <=> L-Glutamyl 5-phosphate. L-Glutamate 5-semialdehyde + Orthophosphate + NADP+ <=> L-Glutamyl 5-phosphate + NADPH + H+ (R03313, EC 1.2.1.41). Catalysed by glutamate-5-semialdehyde dehydrogenase: GOP56_13560.
N-Acetyl-L-glutamate 5-semialdehyde <=> N-Acetyl-L-glutamate 5-phosphate. N-Acetyl-L-glutamate 5-semialdehyde + Orthophosphate + NADP+ <=> N-Acetyl-L-glutamate 5-phosphate + NADPH + H+ (R03443, EC 1.2.1.38). Catalysed by N-acetyl-gamma-glutamyl-phosphate reductase: GOP56_14340.
S-Adenosylmethioninamine + Putrescine <=> Spermidine. S-Adenosylmethioninamine + Putrescine <=> 5'-Methylthioadenosine + Spermidine (R01920, EC 2.5.1.16). Catalysed by spermidine synthase: speE (GOP56_14970).
sn-Glycerol 3-phosphate <=> Glycerone phosphate. sn-Glycerol 3-phosphate + NAD+ <=> Glycerone phosphate + NADH + H+ (R00842, EC 1.1.1.94). Catalysed by glycerol-3-phosphate dehydrogenase (NAD(P)+): GOP56_02285.
sn-Glycerol 3-phosphate <=> Glycerone phosphate. sn-Glycerol 3-phosphate + NADP+ <=> Glycerone phosphate + NADPH + H+ (R00844, EC 1.1.1.94). Catalysed by glycerol-3-phosphate dehydrogenase (NAD(P)+): GOP56_02285.
sn-Glycerol 3-phosphate <=> Glycerone phosphate. sn-Glycerol 3-phosphate + FAD <=> Glycerone phosphate + FADH2 (R00848, EC 1.1.5.3). Catalysed by glycerol-3-phosphate dehydrogenase: GOP56_10595.
sn-Glycerol 3-phosphate <=> 1-Acyl-sn-glycerol 3-phosphate. Acyl phosphate + sn-Glycerol 3-phosphate <=> 1-Acyl-sn-glycerol 3-phosphate + Orthophosphate (R12241, EC 2.3.1.275). Catalysed by acyl phosphate:glycerol-3-phosphate acyltransferase: plsY (GOP56_02280).
D-Ribulose 5-phosphate <=> D-Xylulose 5-phosphate (R01529, EC 5.1.3.1). Catalysed by ribulose-phosphate 3-epimerase: GOP56_09145.
2-Polyprenyl-6-methoxy-1,4-benzoquinone <=> 2-Polyprenyl-3-methyl-6-methoxy-1,4-benzoquinone. 2-Polyprenyl-6-methoxy-1,4-benzoquinone + S-Adenosyl-L-methionine <=> 2-Polyprenyl-3-methyl-6-methoxy-1,4-benzoquinone + S-Adenosyl-L-homocysteine (R08774). Catalysed by demethylmenaquinone methyltransferase / 2-methoxy-6-polyprenyl-1,4-benzoquinol methylase: GOP56_02425.
D-Fructose 6-phosphate <=> D-Fructose 1,6-bisphosphate. ATP + D-Fructose 6-phosphate <=> ADP + D-Fructose 1,6-bisphosphate (R00756, EC 2.7.1.11). Catalysed by 6-phosphofructokinase 1: pfkA (GOP56_20530).
D-Fructose 1,6-bisphosphate <=> Glycerone phosphate + D-Glyceraldehyde 3-phosphate (R01068, EC 4.1.2.13). Catalysed by fructose-bisphosphate aldolase, class II: fba (GOP56_14885).
D-Glyceraldehyde 3-phosphate <=> Glycerone phosphate (R01015, EC 5.3.1.1). Catalysed by triosephosphate isomerase (TIM): GOP56_14070.
D-Glyceraldehyde 3-phosphate <=> 3-Phospho-D-glyceroyl phosphate. D-Glyceraldehyde 3-phosphate + Orthophosphate + NAD+ <=> 3-Phospho-D-glyceroyl phosphate + NADH + H+ (R01061, EC 1.2.1.12, 1.2.1.59). Catalysed by glyceraldehyde 3-phosphate dehydrogenase (phosphorylating): gap (GOP56_14080); glyceraldehyde-3-phosphate dehydrogenase (NAD(P)+) (phosphorylating): GOP56_20620.
D-Glyceraldehyde 3-phosphate <=> 3-Phospho-D-glyceroyl phosphate. D-Glyceraldehyde 3-phosphate + Orthophosphate + NADP+ <=> 3-Phospho-D-glyceroyl phosphate + NADPH + H+ (R01063, EC 1.2.1.59). Catalysed by glyceraldehyde-3-phosphate dehydrogenase (NAD(P)+) (phosphorylating): GOP56_20620.
D-Glyceraldehyde 3-phosphate + D-Fructose 6-phosphate <=> D-Erythrose 4-phosphate + D-Xylulose 5-phosphate. D-Fructose 6-phosphate + D-Glyceraldehyde 3-phosphate <=> D-Erythrose 4-phosphate + D-Xylulose 5-phosphate (R01067, EC 2.2.1.1). Catalysed by transketolase: tkt (GOP56_12440).
D-Glyceraldehyde 3-phosphate + Sedoheptulose 7-phosphate <=> D-Xylulose 5-phosphate + D-Ribose 5-phosphate. Sedoheptulose 7-phosphate + D-Glyceraldehyde 3-phosphate <=> D-Ribose 5-phosphate + D-Xylulose 5-phosphate (R01641, EC 2.2.1.1). Catalysed by transketolase: tkt.
D-Ribose 5-phosphate <=> 5-Phospho-alpha-D-ribose 1-diphosphate. ATP + D-Ribose 5-phosphate <=> AMP + 5-Phospho-alpha-D-ribose 1-diphosphate (R01049, EC 2.7.6.1). Catalysed by ribose-phosphate pyrophosphokinase: GOP56_16285.
D-Ribose 5-phosphate <=> D-Ribulose 5-phosphate (R01056, EC 5.3.1.6). Catalysed by ribose 5-phosphate isomerase B: rpiB (GOP56_14805).
D-Glyceraldehyde 3-phosphate + Sedoheptulose 7-phosphate <=> D-Erythrose 4-phosphate + D-Fructose 6-phosphate. Sedoheptulose 7-phosphate + D-Glyceraldehyde 3-phosphate <=> D-Erythrose 4-phosphate + D-Fructose 6-phosphate (R08575, EC 2.2.1.2). Catalysed by transaldolase: fsa (GOP56_14880).
D-Fructose 6-phosphate <=> D-Fructose 1,6-bisphosphate. D-Fructose 1,6-bisphosphate + H2O <=> D-Fructose 6-phosphate + Orthophosphate (R00762, EC 3.1.3.11). Catalysed by fructose-1,6-bisphosphatase II: glpX (GOP56_13150), glpX (GOP56_14870).
2-Oxoadipate <=> Glutaryl-CoA. 2-Oxoadipate + CoA + NAD+ <=> Glutaryl-CoA + CO2 + NADH + H+ (R01933, EC 1.2.1.-). Catalysed by dihydrolipoyl dehydrogenase: lpdA; 2-oxoglutarate dehydrogenase E2 component (dihydrolipoamide succinyltransferase): odhB.
Indole <=> L-Tryptophan. L-Serine + Indole <=> L-Tryptophan + H2O (R00674, EC 4.2.1.20). Catalysed by tryptophan synthase alpha chain: GOP56_02500; tryptophan synthase beta chain: trpB.
S-Adenosyl-L-methionine <=> S-Adenosylmethioninamine. S-Adenosyl-L-methionine + H+ <=> S-Adenosylmethioninamine + CO2 (R00178, EC 4.1.1.50). Catalysed by S-adenosylmethionine decarboxylase: GOP56_09790.
2,3,4,5-Tetrahydrodipicolinate <=> N-Acetyl-L-2-amino-6-oxopimelate. 2,3,4,5-Tetrahydrodipicolinate + Acetyl-CoA + H2O <=> N-Acetyl-L-2-amino-6-oxopimelate + CoA (R04364, EC 2.3.1.89). Catalysed by tetrahydrodipicolinate N-acetyltransferase: dapD (GOP56_09885).
L-Arginine <=> Urea + L-Ornithine. L-Arginine + H2O <=> L-Ornithine + Urea (R00551, EC 3.5.3.1). Catalysed by arginase: rocF (GOP56_17105).
L-Arginine <=> Agmatine. L-Arginine <=> Agmatine + CO2 (R00566, EC 4.1.1.19). Catalysed by arginine decarboxylase: GOP56_09820.
Agmatine <=> Putrescine. Agmatine + H2O <=> Putrescine + Urea (R01157, EC 3.5.3.11). Catalysed by agmatinase: speB (GOP56_14965).
Propanoyl-CoA <=> (S)-Methylmalonyl-CoA. ATP + Propanoyl-CoA + HCO3- <=> ADP + Orthophosphate + (S)-Methylmalonyl-CoA (R01859, EC 6.4.1.3). Catalysed by propionyl-CoA carboxylase beta subunit: GOP56_01750.
Prephenate <=> 3-(4-Hydroxyphenyl)pyruvate. Prephenate + NAD+ <=> 3-(4-Hydroxyphenyl)pyruvate + CO2 + NADH + H+ (R01728, EC 1.3.1.12). Catalysed by prephenate dehydrogenase: GOP56_02510.
Isocitrate <=> Oxalosuccinate. Isocitrate + NADP+ <=> Oxalosuccinate + NADPH + H+ (R01899, EC 1.1.1.42). Catalysed by isocitrate dehydrogenase: icd (GOP56_20560).
Oxalosuccinate <=> 2-Oxoglutarate. Oxalosuccinate <=> 2-Oxoglutarate + CO2 (R00268, EC 1.1.1.42). Catalysed by isocitrate dehydrogenase: icd.
(S)-Malate <=> Oxaloacetate. (S)-Malate + Quinone <=> Oxaloacetate + Hydroquinone (R00361, EC 1.1.5.4). Catalysed by malate dehydrogenase (quinone): GOP56_15685.
(S)-Malate <=> Fumarate. (S)-Malate <=> Fumarate + H2O (R01082, EC 4.2.1.2). Catalysed by fumarate hydratase, class I: GOP56_00365.
alpha-D-Glucose 6-phosphate <=> beta-D-Glucose 6-phosphate (R02739, EC 5.3.1.9). Catalysed by glucose-6-phosphate isomerase: GOP56_19230.
alpha-D-Glucose 6-phosphate <=> beta-D-Fructose 6-phosphate (R02740, EC 5.3.1.9). Catalysed by glucose-6-phosphate isomerase: GOP56_19230.
alpha-D-Glucose 6-phosphate <=> D-Fructose 6-phosphate (R13199, EC 5.3.1.9). Catalysed by glucose-6-phosphate isomerase: GOP56_19230.
D-Glucose 6-phosphate <=> D-Glucose. ATP + D-Glucose <=> ADP + D-Glucose 6-phosphate (R00299, EC 2.7.1.2). Catalysed by glucokinase: GOP56_18635.
D-Glucose 6-phosphate <=> D-Fructose 6-phosphate (R00771, EC 5.3.1.9). Catalysed by glucose-6-phosphate isomerase: GOP56_19230.
1D-myo-Inositol 3-phosphate <=> myo-Inositol. 1D-myo-Inositol 3-phosphate + H2O <=> myo-Inositol + Orthophosphate (R01187, EC 3.1.3.25). Catalysed by myo-inositol-1(or 4)-monophosphatase: GOP56_12385, GOP56_12500.
L-Homoserine <=> O-Succinyl-L-homoserine. Succinyl-CoA + L-Homoserine <=> CoA + O-Succinyl-L-homoserine (R01777, EC 2.3.1.46). Catalysed by homoserine O-acetyltransferase/O-succinyltransferase: GOP56_21715.
O-Succinyl-L-homoserine <=> Succinate + L-Cystathionine. O-Succinyl-L-homoserine + L-Cysteine <=> L-Cystathionine + Succinate (R03260, EC 2.5.1.48). Catalysed by cystathionine gamma-synthase: GOP56_21405.
Succinate <=> Succinyl-CoA. ATP + Succinate + CoA <=> ADP + Orthophosphate + Succinyl-CoA (R00405, EC 6.2.1.5). Catalysed by succinyl-CoA synthetase alpha subunit: sucD (GOP56_05850), sucD (GOP56_08700); succinyl-CoA synthetase beta subunit: sucC (GOP56_05855), sucC (GOP56_08705).
Succinate <=> Fumarate. Quinone + Succinate <=> Hydroquinone + Fumarate (R02164, EC 1.3.5.1). Catalysed by succinate dehydrogenase flavoprotein subunit: sdhA (GOP56_21735); succinate dehydrogenase iron-sulfur subunit: sdhB (GOP56_21740); succinate dehydrogenase cytochrome b subunit: GOP56_21730.
L-Threonine <=> 2-Oxobutanoate. L-Threonine <=> 2-Oxobutanoate + Ammonia (R00996, EC 4.3.1.19). Catalysed by threonine dehydratase: ilvA.
Aminofructose 6-phosphate <=> Iminoerythrose 4-phosphate. Aminofructose 6-phosphate + D-Ribose 5-phosphate <=> Iminoerythrose 4-phosphate + Sedoheptulose 7-phosphate (R06590, EC 2.2.1.1). Catalysed by transketolase: tkt.
AMP <=> ADP. ATP + AMP <=> 2 ADP (R00127, EC 2.7.4.3). Catalysed by adenylate kinase: GOP56_16920.
IMP <=> 1-(5'-Phosphoribosyl)-5-formamido-4-imidazolecarboxamide. IMP + H2O <=> 1-(5'-Phosphoribosyl)-5-formamido-4-imidazolecarboxamide (R01127, EC 3.5.4.10). Catalysed by phosphoribosylaminoimidazolecarboxamide formyltransferase / IMP cyclohydrolase: purH (GOP56_18430).
IMP <=> Xanthosine 5'-phosphate. IMP + NAD+ + H2O <=> Xanthosine 5'-phosphate + NADH + H+ (R01130, EC 1.1.1.205). Catalysed by IMP dehydrogenase: guaB (GOP56_16045).
Xanthosine 5'-phosphate <=> Xanthine. Xanthosine 5'-phosphate + Diphosphate <=> Xanthine + 5-Phospho-alpha-D-ribose 1-diphosphate (R02142, EC 2.4.2.22, 2.4.2.8). Catalysed by hypoxanthine phosphoribosyltransferase: hpt (GOP56_16380); xanthine phosphoribosyltransferase: GOP56_22230.
Xanthosine 5'-phosphate <=> Xanthosine. Xanthosine 5'-phosphate + H2O <=> Xanthosine + Orthophosphate (R02719, EC 3.1.3.5). Catalysed by 5'/3'-nucleotidase: surE (GOP56_11540); 5'-nucleotidase / UDP-sugar diphosphatase: GOP56_19860.
Xanthosine <=> Xanthine. Xanthosine + Orthophosphate <=> Xanthine + alpha-D-Ribose 1-phosphate (R02297, EC 2.4.2.1). Catalysed by purine-nucleoside phosphorylase: GOP56_01805, GOP56_05570; purine-nucleoside phosphorylase: deoD (GOP56_06220).
L-Asparagine <=> L-Aspartate. L-Asparagine + H2O <=> L-Aspartate + Ammonia (R00485, EC 3.5.1.1). Catalysed by L-asparaginase: GOP56_02215.
Sulfate <=> Adenylyl sulfate. ATP + Sulfate <=> Diphosphate + Adenylyl sulfate (R00529, EC 2.7.7.4). Catalysed by sulfate adenylyltransferase: sat (GOP56_21430).
L-Asparagine <=> L-Aspartate. ATP + L-Aspartate + L-Glutamine + H2O <=> AMP + Diphosphate + L-Asparagine + L-Glutamate (R00578, EC 6.3.5.4). Catalysed by asparagine synthase (glutamine-hydrolysing): asnB (GOP56_00415), asnB (GOP56_03060), asnB (GOP56_22640).
N-Acetylornithine <=> L-Ornithine. N-Acetylornithine + H2O <=> Acetate + L-Ornithine (R00669, EC 3.5.1.16). Catalysed by acetylornithine deacetylase: GOP56_00200.
(S)-Lactate <=> Pyruvate. (S)-Lactate + NAD+ <=> Pyruvate + NADH + H+ (R00703, EC 1.1.1.27). Catalysed by L-lactate dehydrogenase: GOP56_16005.
Ethanol <=> Acetaldehyde. Ethanol + NAD+ <=> Acetaldehyde + NADH + H+ (R00754, EC 1.1.1.1). Catalysed by acetaldehyde dehydrogenase / alcohol dehydrogenase: adhE (GOP56_13770).
5-Phosphoribosylamine <=> 5-Phospho-alpha-D-ribose 1-diphosphate. 5-Phosphoribosylamine + Diphosphate + L-Glutamate <=> L-Glutamine + 5-Phospho-alpha-D-ribose 1-diphosphate + H2O (R01072, EC 2.4.2.14). Catalysed by amidophosphoribosyltransferase: GOP56_18395.
L-Leucine <=> 4-Methyl-2-oxopentanoate. L-Leucine + H2O + NAD+ <=> 4-Methyl-2-oxopentanoate + Ammonia + NADH + H+ (R01088, EC 1.4.1.9). Catalysed by leucine dehydrogenase: GOP56_01710.
L-Leucine <=> 4-Methyl-2-oxopentanoate. L-Leucine + 2-Oxoglutarate <=> 4-Methyl-2-oxopentanoate + L-Glutamate (R01090, EC 2.6.1.42). Catalysed by branched-chain amino acid aminotransferase: ilvE.
Butanoyl-CoA <=> Crotonoyl-CoA. Butanoyl-CoA + FAD <=> FADH2 + Crotonoyl-CoA (R01175, EC 1.3.8.1). Catalysed by butyryl-CoA dehydrogenase: GOP56_14920.
alpha-D-Glucose <=> beta-D-Glucose (R01602, EC 5.1.3.3). Catalysed by aldose 1-epimerase: GOP56_10100.
beta-D-Glucose <=> beta-D-Glucose 6-phosphate. ATP + beta-D-Glucose <=> ADP + beta-D-Glucose 6-phosphate (R01600, EC 2.7.1.2). Catalysed by glucokinase: GOP56_18635.
alpha-D-Glucose <=> alpha-D-Glucose 6-phosphate. ATP + alpha-D-Glucose <=> ADP + alpha-D-Glucose 6-phosphate (R01786, EC 2.7.1.2). Catalysed by glucokinase: GOP56_18635.
N-Acetylornithine <=> N-Acetyl-L-glutamate 5-semialdehyde. N-Acetylornithine + 2-Oxoglutarate <=> N-Acetyl-L-glutamate 5-semialdehyde + L-Glutamate (R02283, EC 2.6.1.11). Catalysed by acetylornithine/N-succinyldiaminopimelate aminotransferase: GOP56_09880, GOP56_14330.
N6-Acetyl-LL-2,6-diaminoheptanedioate <=> LL-2,6-Diaminoheptanedioate. N6-Acetyl-LL-2,6-diaminoheptanedioate + H2O <=> Acetate + LL-2,6-Diaminoheptanedioate (R02733, EC 3.5.1.47). Catalysed by N-acetyldiaminopimelate deacetylase: GOP56_09875.
(S)-3-Hydroxybutanoyl-CoA <=> Crotonoyl-CoA. (S)-3-Hydroxybutanoyl-CoA <=> Crotonoyl-CoA + H2O (R03026, EC 4.2.1.150). Catalysed by short-chain-enoyl-CoA hydratase: GOP56_09625.
(S)-2-Methylbutanoyl-CoA <=> 2-Methylbut-2-enoyl-CoA. (S)-2-Methylbutanoyl-CoA + Acceptor <=> 2-Methylbut-2-enoyl-CoA + Reduced acceptor (R03172, EC 1.3.8.1). Catalysed by butyryl-CoA dehydrogenase: GOP56_14920.
Links (S)-2-Methylbutanoyl-CoA and CoA. (S)-2-Methylbutanoyl-CoA + Enzyme N6-(dihydrolipoyl)lysine <=> CoA + [Dihydrolipoyllysine-residue (2-methylpropanoyl)transferase] S-(2-methylbutanoyl)dihydrolipoyllysine (R03174, EC 2.3.1.168). Catalysed by 2-oxoisovalerate dehydrogenase E2 component (dihydrolipoyl transacylase): GOP56_01730.
5-Phosphoribosylamine <=> 5'-Phosphoribosylglycinamide. ATP + 5-Phosphoribosylamine + Glycine <=> ADP + Orthophosphate + 5'-Phosphoribosylglycinamide (R04144, EC 6.3.4.13). Catalysed by phosphoribosylamine---glycine ligase: purD (GOP56_18435).
5'-Phosphoribosylglycinamide <=> 5'-Phosphoribosyl-N-formylglycinamide. 10-Formyltetrahydrofolate + 5'-Phosphoribosylglycinamide <=> Tetrahydrofolate + 5'-Phosphoribosyl-N-formylglycinamide (R04325, EC 2.1.2.2). Catalysed by phosphoribosylglycinamide formyltransferase 1: purN (GOP56_18405), GOP56_19900.
5'-Phosphoribosyl-N-formylglycinamide <=> 2-(Formamido)-N1-(5'-phosphoribosyl)acetamidine. ATP + 5'-Phosphoribosyl-N-formylglycinamide + L-Glutamine + H2O <=> ADP + Orthophosphate + 2-(Formamido)-N1-(5'-phosphoribosyl)acetamidine + L-Glutamate (R04463, EC 6.3.5.3). Catalysed by phosphoribosylformylglycinamidine synthase subunit PurS: purS (GOP56_18380); phosphoribosylformylglycinamidine synthase subunit PurQ / glutaminase: purQ; phosphoribosylformylglycinamidine synthase subunit PurL: purL (GOP56_18390).
2-(Formamido)-N1-(5'-phosphoribosyl)acetamidine <=> Aminoimidazole ribotide. ATP + 2-(Formamido)-N1-(5'-phosphoribosyl)acetamidine <=> ADP + Orthophosphate + Aminoimidazole ribotide (R04208, EC 6.3.3.1). Catalysed by phosphoribosylformylglycinamidine cyclo-ligase: GOP56_18400.
Aminoimidazole ribotide <=> 5-Carboxyamino-1-(5-phospho-D-ribosyl)imidazole. ATP + Aminoimidazole ribotide + HCO3- <=> ADP + Orthophosphate + 5-Carboxyamino-1-(5-phospho-D-ribosyl)imidazole (R07404, EC 6.3.4.18). Catalysed by 5-(carboxyamino)imidazole ribonucleotide synthase: purK (GOP56_18355).
5-Carboxyamino-1-(5-phospho-D-ribosyl)imidazole <=> 1-(5-Phospho-D-ribosyl)-5-amino-4-imidazolecarboxylate (R07405, EC 5.4.99.18). Catalysed by 5-(carboxyamino)imidazole ribonucleotide mutase: purE (GOP56_18350).
1-(5-Phospho-D-ribosyl)-5-amino-4-imidazolecarboxylate <=> 1-(5'-Phosphoribosyl)-5-amino-4-(N-succinocarboxamide)-imidazole. ATP + 1-(5-Phospho-D-ribosyl)-5-amino-4-imidazolecarboxylate + L-Aspartate <=> ADP + Orthophosphate + 1-(5'-Phosphoribosyl)-5-amino-4-(N-succinocarboxamide)-imidazole (R04591, EC 6.3.2.6). Catalysed by phosphoribosylaminoimidazole-succinocarboxamide synthase: GOP56_18375.
1-(5'-Phosphoribosyl)-5-amino-4-(N-succinocarboxamide)-imidazole <=> 1-(5'-Phosphoribosyl)-5-amino-4-imidazolecarboxamide. 1-(5'-Phosphoribosyl)-5-amino-4-(N-succinocarboxamide)-imidazole <=> Fumarate + 1-(5'-Phosphoribosyl)-5-amino-4-imidazolecarboxamide (R04559, EC 4.3.2.2). Catalysed by adenylosuccinate lyase: purB (GOP56_18360).
1-(5'-Phosphoribosyl)-5-amino-4-imidazolecarboxamide <=> 1-(5'-Phosphoribosyl)-5-formamido-4-imidazolecarboxamide. 10-Formyltetrahydrofolate + 1-(5'-Phosphoribosyl)-5-amino-4-imidazolecarboxamide <=> Tetrahydrofolate + 1-(5'-Phosphoribosyl)-5-formamido-4-imidazolecarboxamide (R04560, EC 2.1.2.3). Catalysed by phosphoribosylaminoimidazolecarboxamide formyltransferase / IMP cyclohydrolase: purH.
2-Octaprenyl-6-methoxy-1,4-benzoquinone <=> 2-Octaprenyl-3-methyl-6-methoxy-1,4-benzoquinone. 2-Octaprenyl-6-methoxy-1,4-benzoquinone + S-Adenosyl-L-methionine <=> 2-Octaprenyl-3-methyl-6-methoxy-1,4-benzoquinone + S-Adenosyl-L-homocysteine (R04990). Catalysed by demethylmenaquinone methyltransferase / 2-methoxy-6-polyprenyl-1,4-benzoquinol methylase: GOP56_02425.
Links Sinigrin and Sinigrin-6-phosphate. Sinigrin + Protein N(pi)-phospho-L-histidine <=> Sinigrin-6-phosphate + Protein histidine (R13791, EC 2.7.1.-). Catalysed by beta-glucoside PTS system EIICBA component: GOP56_21775.
D-Fructose <=> D-Fructose 6-phosphate. ATP + D-Fructose <=> ADP + D-Fructose 6-phosphate (R00760, EC 2.7.1.4). Catalysed by fructokinase: GOP56_13810.
Sucrose <=> D-Fructose. Sucrose + H2O <=> D-Fructose + D-Glucose (R00801, EC 3.2.1.20). Catalysed by alpha-glucosidase: GOP56_13520.
(S)-3-Methyl-2-oxopentanoic acid + Enzyme N6-(lipoyl)lysine <=> [Dihydrolipoyllysine-residue (2-methylpropanoyl)transferase] S-(2-methylbutanoyl)dihydrolipoyllysine + CO2 (R04225, EC 1.2.4.4). Catalysed by 2-oxoisovalerate dehydrogenase E1 component subunit alpha: GOP56_01720; 2-oxoisovalerate dehydrogenase E1 component subunit beta: GOP56_01725.
Enzyme N6-(dihydrolipoyl)lysine + NAD+ <=> Enzyme N6-(lipoyl)lysine + NADH + H+ (R07618, EC 1.8.1.4). Catalysed by dihydrolipoyl dehydrogenase: lpdA.
Sinigrin-6-phosphate + H2O <=> Allyl isothiocyanate + Sulfate + D-Glucose 6-phosphate (R13792, EC 3.2.1.86). Catalysed by 6-phospho-beta-glucosidase: GOP56_03485, GOP56_03615, GOP56_03620, ascB (GOP56_21780).

## Other genes on the map
plsX (GOP56_08850): phosphate acyltransferase PlsX [K03621; EC 2.3.1.274]
asbD (GOP56_20350): petrobactin biosynthesis protein AsbD [K24111]

## Modules complete in this genome
Valine/isoleucine biosynthesis, pyruvate => valine / 2-oxobutanoate => isoleucine (M00019)
Cysteine biosynthesis, serine => cysteine (M00021)
Shikimate pathway, phosphoenolpyruvate + erythrose-4P => chorismate (M00022)
C10-C20 isoprenoid biosynthesis, bacteria (M00364)
Glyoxylate cycle (M00012)
Pantothenate biosynthesis, valine/L-aspartate => pantothenate (M00119)
Threonine biosynthesis, aspartate => homoserine => threonine (M00018)
C5 isoprenoid biosynthesis, non-mevalonate pathway (M00096)
Leucine biosynthesis, 2-oxoisovalerate => 2-oxoisocaproate (M00432)
Heme biosynthesis, archaea, siroheme => heme (M00847)
dTDP-L-Rha biosynthesis, Glc-1P => dTDP-L-Rha (M00793)
Petrobactin biosynthesis, spermidine => petrobactin (M01060)

## Related pathways
Glycolysis / Gluconeogenesis; Citrate cycle (TCA cycle); Pentose phosphate pathway; Ascorbate and aldarate metabolism; Ubiquinone and other terpenoid-quinone biosynthesis; Arginine biosynthesis; Purine metabolism; Alanine, aspartate and glutamate metabolism; Glycine, serine and threonine metabolism; Monobactam biosynthesis; Cysteine and methionine metabolism; Valine, leucine and isoleucine degradation; Valine, leucine and isoleucine biosynthesis; Lysine biosynthesis; Carbapenem biosynthesis; Histidine metabolism; Tryptophan metabolism; Phenylalanine, tyrosine and tryptophan biosynthesis; Novobiocin biosynthesis; Phosphonate and phosphinate metabolism; Cyanoamino acid metabolism; Starch and sucrose metabolism; Streptomycin biosynthesis; Polyketide sugar unit biosynthesis; Acarbose and validamycin biosynthesis; Glycerolipid metabolism; Glycerophospholipid metabolism; alpha-Linolenic acid metabolism; Glyoxylate and dicarboxylate metabolism; Butanoate metabolism; Riboflavin metabolism; Pantothenate and CoA biosynthesis; Porphyrin metabolism; Terpenoid backbone biosynthesis; Biosynthesis of various siderophores; Biosynthesis of various antibiotics; Biosynthesis of various plant secondary metabolites; Biosynthesis of siderophore group nonribosomal peptides
